A KEGG organism pathway
Organism: Mannheimia haemolytica USMARC_2286 (Prokaryotes > Bacteria > other Gammaproteobacteria > Mannheimia)
Projected from a reference pathway through KEGG orthologs, so not all of it need apply to this organism.

Reactions:
- Succinate semialdehyde => Succinate. Succinate semialdehyde + NAD+ + H2O <=> Succinate + NADH + H+ (R00713, EC 1.2.1.16). Catalysed by succinate-semialdehyde dehydrogenase / glutarate-semialdehyde dehydrogenase: gabD (N220_01140).
- Succinate semialdehyde => Succinate. Succinate semialdehyde + NADP+ + H2O <=> Succinate + NADPH + H+ (R00714, EC 1.2.1.16, 1.2.1.79). Catalysed by succinate-semialdehyde dehydrogenase / glutarate-semialdehyde dehydrogenase: gabD.
- Succinate <=> Fumarate. Quinone + Succinate <=> Hydroquinone + Fumarate (R02164, EC 1.3.5.1). Catalysed by succinate dehydrogenase flavoprotein subunit: N220_13540; succinate dehydrogenase iron-sulfur subunit: N220_13535; succinate dehydrogenase subunit C: N220_13530; succinate dehydrogenase subunit D: N220_13525.
- Pyruvate => Acetyl-CoA. Acetyl-CoA + Formate <=> CoA + Pyruvate (R00212, EC 2.3.1.54). Catalysed by formate C-acetyltransferase: N220_03200.
- Pyruvate => (S)-2-Acetolactate. (S)-2-Acetolactate + CO2 <=> 2 Pyruvate (R00226, EC 2.2.1.6). Catalysed by acetolactate synthase I/II/III large subunit: N220_02780, N220_06885; acetolactate synthase I/III small subunit: ilvH (N220_06890); acetolactate synthase II small subunit: N220_02775.
- Butanal => Butanoyl-CoA. Butanal + CoA + NAD+ <=> Butanoyl-CoA + NADH + H+ (R01172, EC 1.2.1.10). Catalysed by acetaldehyde dehydrogenase / alcohol dehydrogenase: N220_09945.
- Glutaconyl-1-CoA => Crotonoyl-CoA. Glutaconyl-1-CoA <=> Crotonoyl-CoA + CO2 (R03028, EC 1.3.8.6, 7.2.4.5). Catalysed by carboxybiotin decarboxylase: N220_02425.

Name of this pathway: Butanoate metabolism - Mannheimia haemolytica USMARC_2286
KEGG pathway mhal00650
Class: Metabolism > Carbohydrate metabolism
